# Glyoxylate and dicarboxylate metabolism - Klebsiella pneumoniae subsp. pneumoniae 1084 (serotype K1)
KEGG pathway kpp00630
Organism: Klebsiella pneumoniae subsp. pneumoniae 1084 (serotype K1) (Prokaryotes > Bacteria > Enterobacteria > Klebsiella)
Projected from a reference pathway through KEGG orthologs, so not all of it need apply to this organism.
Class: Metabolism > Carbohydrate metabolism

Glyoxylate cycle (module M00012, complete in this genome)
1) Acetyl-CoA + Oxaloacetate <=> Citrate. Citrate + CoA <=> Acetyl-CoA + H2O + Oxaloacetate (R00351, EC 2.3.3.1). Catalysed by citrate synthase: A79E_3509, A79E_3770.
2) Citrate <=> cis-Aconitate. Citrate <=> cis-Aconitate + H2O (R01325, EC 4.2.1.3). Catalysed by aconitate hydratase: A79E_2908; aconitate hydratase 2 / 2-methylisocitrate dehydratase: A79E_4174.
3) cis-Aconitate <=> Isocitrate. Isocitrate <=> cis-Aconitate + H2O (R01900, EC 4.2.1.3). Catalysed by aconitate hydratase: A79E_2908; aconitate hydratase 2 / 2-methylisocitrate dehydratase: A79E_4174.
4) Isocitrate => Glyoxylate. Isocitrate <=> Succinate + Glyoxylate (R00479, EC 4.1.3.1). Catalysed by isocitrate/methylisocitrate lyase: A79E_4789.
5) Acetyl-CoA + Glyoxylate <=> (S)-Malate. (S)-Malate + CoA <=> Acetyl-CoA + H2O + Glyoxylate (R00472, EC 2.3.3.9). Catalysed by malate synthase: A79E_4790.
6) (S)-Malate <=> Oxaloacetate. (S)-Malate + NAD+ <=> Oxaloacetate + NADH + H+ (R00342, EC 1.1.1.37). Catalysed by malate dehydrogenase: A79E_0469.

Further reactions
- Acetyl-CoA => Acetoacetyl-CoA. 2 Acetyl-CoA <=> CoA + Acetoacetyl-CoA (R00238, EC 2.3.1.9). Catalysed by acetyl-CoA C-acetyltransferase: A79E_0838, A79E_2197, A79E_2528.
- 2-Phosphoglycolate => Glycolate. 2-Phosphoglycolate + H2O <=> Glycolate + Orthophosphate (R01334, EC 3.1.3.18). Catalysed by phosphoglycolate phosphatase: A79E_0355.
- Hydrogen peroxide => Oxygen. 2 Hydrogen peroxide <=> Oxygen + 2 H2O (R00009, EC 1.11.1.6). Catalysed by catalase: A79E_2950.
- Glycine => L-Serine. 5,10-Methylenetetrahydrofolate + Glycine + H2O <=> Tetrahydrofolate + L-Serine (R00945, EC 2.1.2.1). Catalysed by glycine hydroxymethyltransferase: A79E_1226.
- Hydroxypyruvate => D-Glycerate. D-Glycerate + NAD+ <=> Hydroxypyruvate + NADH + H+ (R01388, EC 1.1.1.81). Catalysed by glyoxylate/hydroxypyruvate/2-ketogluconate reductase: A79E_0200; glyoxylate/hydroxypyruvate reductase: A79E_3176, A79E_1124.
- Hydroxypyruvate => D-Glycerate. D-Glycerate + NADP+ <=> Hydroxypyruvate + NADPH + H+ (R01392, EC 1.1.1.79, 1.1.1.81). Catalysed by glyoxylate/hydroxypyruvate/2-ketogluconate reductase: A79E_0200; glyoxylate/hydroxypyruvate reductase: A79E_3176, A79E_1124.
- Glycine => Ammonia. Glycine + Tetrahydrofolate + NAD+ <=> 5,10-Methylenetetrahydrofolate + Ammonia + CO2 + NADH + H+ (R01221, EC 1.4.1.27). Catalysed by glycine cleavage system P protein (glycine dehydrogenase): A79E_0768; dihydrolipoyl dehydrogenase: A79E_4021, A79E_4178; glycine cleavage system T protein (aminomethyltransferase): A79E_0766; glycine cleavage system H protein: A79E_0767.
- Glyoxylate => 2-Hydroxy-3-oxopropanoate. 2 Glyoxylate <=> 2-Hydroxy-3-oxopropanoate + CO2 (R00013, EC 4.1.1.47). Catalysed by tartronate-semialdehyde synthase: A79E_3801.
- Formate <=> CO2. Formate + NAD+ <=> H+ + CO2 + NADH (R00519, EC 1.17.1.9). Catalysed by formate dehydrogenase major subunit: A79E_4998; formate dehydrogenase iron-sulfur subunit: A79E_4999; formate dehydrogenase subunit gamma: A79E_5000.
- Glycolaldehyde <=> Glycolate. Glycolaldehyde + NAD+ + H2O <=> Glycolate + NADH + H+ (R01333, EC 1.2.1.21). Catalysed by lactaldehyde dehydrogenase / glycolaldehyde dehydrogenase: A79E_2736.
- Glycolate <=> Glyoxylate. Glycolate + NADP+ <=> Glyoxylate + NADPH + H+ (R00465, EC 1.1.1.79). Catalysed by glyoxylate/hydroxypyruvate/2-ketogluconate reductase: A79E_0200; glyoxylate/hydroxypyruvate reductase: A79E_3176, A79E_1124.
- L-Glutamate => L-Glutamine. ATP + L-Glutamate + Ammonia <=> ADP + Orthophosphate + L-Glutamine (R00253, EC 6.3.1.2). Catalysed by glutamine synthetase: A79E_5011.
- Hydroxypyruvate <=> 2-Hydroxy-3-oxopropanoate (R01394, EC 5.3.1.22). Catalysed by hydroxypyruvate isomerase: A79E_1149, A79E_3800.
- D-Glycerate <=> 2-Hydroxy-3-oxopropanoate. D-Glycerate + NAD+ <=> 2-Hydroxy-3-oxopropanoate + NADH + H+ (R01745, EC 1.1.1.60). Catalysed by 2-hydroxy-3-oxopropionate reductase: A79E_0578, A79E_3799.
- D-Glycerate <=> 2-Hydroxy-3-oxopropanoate. D-Glycerate + NADP+ <=> 2-Hydroxy-3-oxopropanoate + NADPH + H+ (R01747, EC 1.1.1.60). Catalysed by 2-hydroxy-3-oxopropionate reductase: A79E_0578, A79E_3799.
- D-Glycerate => 2-Phospho-D-glycerate. D-Glycerate + ATP <=> 2-Phospho-D-glycerate + ADP (R08572, EC 2.7.1.165). Catalysed by glycerate 2-kinase: A79E_0968, A79E_0579, A79E_3793, A79E_2533; glycerate 2-kinase: A79E_2928.
- Acetate => Acetyl-CoA. ATP + Acetate + CoA <=> AMP + Diphosphate + Acetyl-CoA (R00235, EC 6.2.1.1). Catalysed by acetyl-CoA synthetase: A79E_4710.
- (R,R)-Tartaric acid <=> Oxaloacetate. (R,R)-Tartaric acid <=> Oxaloacetate + H2O (R00339, EC 4.2.1.32). Catalysed by L(+)-tartrate dehydratase alpha subunit: A79E_0473; L(+)-tartrate dehydratase beta subunit: A79E_0474.
- 4-Hydroxy-2-oxoglutarate <=> Pyruvate + Glyoxylate (R00470, EC 4.1.3.42). Catalysed by 2-dehydro-3-deoxyphosphogluconate aldolase / (4S)-4-hydroxy-2-oxoglutarate aldolase: A79E_1868.
- N-Formylderivatives => Formate. 10-Formyltetrahydrofolate + H2O <=> Formate + Tetrahydrofolate (R00944, EC 3.5.1.10). Catalysed by formyltetrahydrofolate deformylase: A79E_2031.
- Ethylene glycol <=> Glycolaldehyde. Ethylene glycol + NAD+ <=> Glycolaldehyde + NADH + H+ (R01781, EC 1.1.1.77). Catalysed by lactaldehyde reductase: A79E_0944.
- meso-Tartaric acid <=> 2-Hydroxy-3-oxosuccinate. meso-Tartaric acid + NAD+ <=> 2-Hydroxy-3-oxosuccinate + NADH + H+ (R02545, EC 1.1.1.93). Catalysed by tartrate dehydrogenase/decarboxylase / D-malate dehydrogenase: A79E_3218, A79E_2929.
- (R,R)-Tartaric acid <=> 2-Hydroxy-3-oxosuccinate. (R,R)-Tartaric acid + NAD+ <=> 2-Hydroxy-3-oxosuccinate + NADH + H+ (R06180, EC 1.1.1.93). Catalysed by tartrate dehydrogenase/decarboxylase / D-malate dehydrogenase: A79E_3218, A79E_2929.

Compounds on the reference map, across all species
Oxygen; CO2; Ammonia; Pyruvate; Acetyl-CoA; L-Glutamate; 2-Oxoglutarate; Hydrogen peroxide; Acetate; Oxaloacetate; Glycine; Succinate; Glyoxylate; Formate; L-Glutamine; L-Serine; Succinyl-CoA; Propanoyl-CoA; Glycerone phosphate; Butanoyl-CoA; (S)-Malate; Citrate; Glycolate; Hydroxypyruvate; 3-Phospho-D-glycerate; Oxalate; D-Glycerate; Glycolaldehyde; Isocitrate; Oxalyl-CoA; Acetoacetyl-CoA; cis-Aconitate; meso-Tartaric acid; 2-Phospho-D-glycerate; (S)-Methylmalonyl-CoA; Formyl-CoA; Crotonoyl-CoA; Pentanoyl-CoA; (R,R)-Tartaric acid; Dihydroxyfumarate; 2-Phosphoglycolate; 4-Hydroxy-2-oxoglutarate; 2-Hydroxy-3-oxopropanoate; D-Ribulose 1,5-bisphosphate; (R)-Methylmalonyl-CoA; Ethylene glycol; Mesaconate; 3-Ethylmalate; 3-Oxalomalate; 3-Propylmalate; Formyl phosphate; 2-Hydroxy-3-oxoadipate; 2-Hydroxy-3-oxosuccinate; trans-2,3-Epoxysuccinate; (R)-3-Hydroxybutanoyl-CoA; L-threo-3-Methylaspartate; L-Malyl-CoA; L-erythro-3-Methylmalyl-CoA; 2-Methylfumaryl-CoA; N-Formylderivatives; (2S)-Ethylmalonyl-CoA; (2S)-Methylsuccinyl-CoA; (2R)-Ethylmalonyl-CoA; D-Ribulose 1-phosphate

Modules complete in this genome
- Glyoxylate cycle (M00012)
- Glycine cleavage system (M00621)

Related pathways
- Glycolysis / Gluconeogenesis; Citrate cycle (TCA cycle); Pentose phosphate pathway; Ascorbate and aldarate metabolism; Fatty acid degradation; Purine metabolism; Alanine, aspartate and glutamate metabolism; Glycine, serine and threonine metabolism; Pyruvate metabolism; Carbon fixation by Calvin cycle; Vitamin B6 metabolism; Nitrogen metabolism
